Cysteine Metabolism in an organism or community that the file does not name
Subsystem of model (lightning-sagar/NRNB_demo), a genome-scale metabolic model of an organism or community that the file does not name. It holds 14 reactions and 32 genes.
The model file names no subsystems; reactions are grouped by the subsystem or pathway that their identifiers have in BiGG, VMH, KEGG or MetaCyc, so a group may be only a fragment of its pathway.

1. Alanyl aminopeptidase (cys-gly), EC 3.4.11.1, 3.4.11.2, 3.4.11.23, 3.4.13.-, 3.4.13.18
   Cys Gly + H2O → L-Cysteine + Glycine  (cytosol)
   Genes: NC_000913_3_162 or NC_000913_3_228 or NC_000913_3_2354 or NC_000913_3_2490 or NC_000913_3_2497 or NC_000913_3_4172 or NC_000913_3_908
   Rhea 28783, 28784; KEGG R00899; MetaNetX MNXR95828

2. Cysteine Desulfhydrase, EC 4.4.1.1, 4.4.1.28, 4.4.1.8
   L-Cysteine + H2O → Hydrogen sulfide + Ammonium + Pyruvate  (cytosol)
   Genes: NC_000913_3_2951 or NC_000913_3_3643
   Rhea 24931, 24932; KEGG R00782; MetaNetX MNXR96994

3. Cysteine synthase, EC 2.5.1.47, 2.5.1.65
   O-Acetyl-L-serine + Hydrogen sulfide → Acetate + L-Cysteine + H+  (cytosol)
   Genes: NC_000913_3_2378 or NC_000913_3_2385
   Rhea 14829, 14830; KEGG R00897; MetaNetX MNXR97007

4. Cysteine desulfurase
   L-Cysteine ⇌ L-Alanine + Sulfur  (cytosol)
   Genes: NC_000913_3_2497
   MetaNetX MNXR138195

5. Cysteine transaminase, EC 2.6.1.1, 2.6.1.3
   2-Oxoglutarate + L-Cysteine → L-Glutamate + Mercaptopyruvate  (cytosol)
   Genes: NC_000913_3_904
   Rhea 17441, 17442; KEGG R00895, R00896; MetaNetX MNXR96990

6. 3-mercaptopyruvate sulfurtransferase, EC 2.8.1.2
   Hydrogen cyanide + Mercaptopyruvate → H+ + Pyruvate + Thiocyanate  (cytosol)
   Genes: NC_000913_3_2488
   Rhea 21740, 21741; KEGG R03106; MetaNetX MNXR138585

7. D-cysteine desulfhydrase, EC 4.4.1.15
   D-Cysteine + H2O → Hydrogen sulfide + Ammonium + Pyruvate  (cytosol)
   Genes: NC_000913_3_1893
   Rhea 11268, 11269; KEGG R01874; MetaNetX MNXR96992

8. Sulfate adenyltransferase, EC 2.7.7.4
   ATP + GTP + H2O + Sulfate → Adenosine 5'-phosphosulfate + GDP + Phosphate + Diphosphate  (cytosol)
   Genes: NC_000913_3_2704 or (NC_000913_3_2703 and NC_000913_3_2704)
   MetaNetX MNXR104241

9. Adenylyl-sulfate kinase, EC 2.7.1.25
   Adenosine 5'-phosphosulfate + ATP → ADP + H+ + 3'-Phosphoadenylyl sulfate  (cytosol)
   Genes: NC_000913_3_2702
   Rhea 24152, 24153; KEGG R00509; MetaNetX MNXR95159

10. Phosphoadenylyl-sulfate reductase (thioredoxin), EC 1.8.4.8
   3'-Phosphoadenylyl sulfate + Reduced thioredoxin → 2 H+ + Adenosine 3',5'-bisphosphate + Sulfite + Oxidized thioredoxin  (cytosol)
   Genes: NC_000913_3_2714 or NC_000913_3_483 or NC_000913_3_595 or (NC_000913_3_2549 and NC_000913_3_2714) or (NC_000913_3_2714 and NC_000913_3_3708)
   KEGG R02021; MetaNetX MNXR102376

11. 3',5'-bisphosphate nucleotidase, EC 3.1.3.7, 3.1.3.97
   H2O + Adenosine 3',5'-bisphosphate → AMP + Phosphate  (cytosol)
   Genes: NC_000913_3_4131
   Rhea 10040, 10041; KEGG R00188; MetaNetX MNXR96321

12. Sulfite reductase (NADPH2), EC 1.8.1.2
   5 H+ + 3 NADPH + Sulfite → 3 H2O + Hydrogen sulfide + 3 NADP+  (cytosol)
   Genes: NC_000913_3_2715 and NC_000913_3_2716
   Rhea 13801, 13802; KEGG R00858; MetaNetX MNXR104650

13. Phosphoadenylyl-sulfate reductase (glutaredoxin), EC 1.8.4.8
   Glutaredoxin (reduced) + 3'-Phosphoadenylyl sulfate → Glutaredoxin (oxidized) + 2 H+ + Adenosine 3',5'-bisphosphate + Sulfite  (cytosol)
   Genes: NC_000913_3_2628 or NC_000913_3_2714 or (NC_000913_3_1037 and NC_000913_3_2714) or (NC_000913_3_1632 and NC_000913_3_2714) or (NC_000913_3_2714 and NC_000913_3_3545) or (NC_000913_3_2714 and NC_000913_3_826)
   MetaNetX MNXR102377

14. Serine O-acetyltransferase, EC 2.3.1.30
   Acetyl-CoA + L-Serine ⇌ O-Acetyl-L-serine + CoA  (cytosol)
   Genes: NC_000913_3_2024 or NC_000913_3_3542
   Rhea 24560, 24561; KEGG R00586; MetaNetX MNXR104275

Genes: NC_000913_3_2702, NC_000913_3_162, NC_000913_3_228, NC_000913_3_2354, NC_000913_3_2490, NC_000913_3_2497, NC_000913_3_4172, NC_000913_3_908, NC_000913_3_4131, NC_000913_3_1893, NC_000913_3_2951, NC_000913_3_3643, NC_000913_3_2378, NC_000913_3_2385, NC_000913_3_904, NC_000913_3_2488, NC_000913_3_2714, NC_000913_3_483, NC_000913_3_595, NC_000913_3_2549, NC_000913_3_3708, NC_000913_3_2628, NC_000913_3_1037, NC_000913_3_1632, NC_000913_3_3545, NC_000913_3_826, NC_000913_3_2704, NC_000913_3_2703, NC_000913_3_2024, NC_000913_3_3542, NC_000913_3_2715, NC_000913_3_2716